modelPP_Glucoseoxidase (edkerk/pcSecYeastSpecies): Reactions with no subsystem (part 46 of 129)
Organism: Komagataella phaffii GS115
18094 reactions and 849 genes.

7890. r_PAS_chr1-4_0124_subunit_degradation
   559 H2O + 559 ATP + PAS_chr1-4_0124_subunit => 559 H+ + 559 Phosphate + 13 L-Glutamine + 16 L-Glutamate + 559 ADP + 8 L-Methionine + 46 L-Serine + 13 L-Alanine + 21 L-Aspartate + 29 Glycine + 20 L-Asparagine + 18 L-Arginine + 4 L-Tryptophan + 16 L-Phenylalanine + 26 L-Lysine + 8 L-Tyrosine + 32 L-Threonine + 6 L-Cysteine + 41 L-Leucine + 20 L-Histidine + 33 L-Valine + 25 L-Proline + 36 L-Isoleucine  (cytoplasm)

7891. r_PAS_chr1-4_0149_SP_degradation
   36 H2O + 36 ATP + PAS_chr1-4_0149_sp => 36 H+ + 36 Phosphate + L-Glutamine + L-Glutamate + 36 ADP + L-Methionine + 4 L-Serine + L-Alanine + L-Aspartate + Glycine + L-Asparagine + L-Tryptophan + 3 L-Threonine + L-Cysteine + 3 L-Leucine + L-Histidine + 2 L-Valine + 6 L-Isoleucine  (cytoplasm)

7892. r_PAS_chr1-4_0187_SP_degradation
   27 H2O + 27 ATP + PAS_chr1-4_0187_sp => 27 H+ + 27 Phosphate + 3 L-Glutamine + 27 ADP + 2 L-Methionine + L-Serine + 2 L-Alanine + 2 L-Asparagine + L-Arginine + L-Phenylalanine + L-Threonine + 5 L-Leucine + 2 L-Valine + L-Isoleucine  (cytoplasm)

7893. r_PAS_chr1-4_0207_subunit_degradation
   211 H2O + 211 ATP + PAS_chr1-4_0207_subunit => 211 H+ + 211 Phosphate + 12 L-Glutamine + 17 L-Glutamate + 211 ADP + 6 L-Methionine + 12 L-Serine + 13 L-Alanine + 8 L-Aspartate + 8 Glycine + 4 L-Asparagine + 9 L-Arginine + L-Tryptophan + 7 L-Phenylalanine + 9 L-Lysine + 4 L-Tyrosine + 9 L-Threonine + 2 L-Cysteine + 13 L-Leucine + L-Histidine + 10 L-Valine + 11 L-Proline + 8 L-Isoleucine  (cytoplasm)

7894. r_PAS_chr1-4_0212_subunit_degradation
   661 H2O + 661 ATP + PAS_chr1-4_0212_subunit => 661 H+ + 661 Phosphate + 19 L-Glutamine + 47 L-Glutamate + 661 ADP + 16 L-Methionine + 28 L-Serine + 32 L-Alanine + 29 L-Aspartate + 31 Glycine + 31 L-Asparagine + 33 L-Arginine + 5 L-Tryptophan + 23 L-Phenylalanine + 43 L-Lysine + 14 L-Tyrosine + 25 L-Threonine + 5 L-Cysteine + 30 L-Leucine + 11 L-Histidine + 24 L-Valine + 29 L-Proline + 35 L-Isoleucine  (cytoplasm)

7895. r_PAS_chr1-4_0215_subunit_degradation
   767 H2O + 767 ATP + PAS_chr1-4_0215_subunit => 767 H+ + 767 Phosphate + 18 L-Glutamine + 33 L-Glutamate + 767 ADP + 12 L-Methionine + 47 L-Serine + 25 L-Alanine + 40 L-Aspartate + 25 Glycine + 39 L-Asparagine + 31 L-Arginine + 5 L-Tryptophan + 22 L-Phenylalanine + 52 L-Lysine + 23 L-Tyrosine + 33 L-Threonine + 5 L-Cysteine + 71 L-Leucine + 9 L-Histidine + 36 L-Valine + 21 L-Proline + 44 L-Isoleucine  (cytoplasm)

7896. r_PAS_chr1-4_0233_SP_degradation
   27 H2O + 27 ATP + PAS_chr1-4_0233_sp => 27 H+ + 27 Phosphate + L-Glutamine + 27 ADP + L-Methionine + 2 L-Serine + L-Alanine + 4 L-Aspartate + 5 L-Asparagine + L-Arginine + L-Tryptophan + L-Phenylalanine + L-Lysine + 2 L-Leucine + L-Proline  (cytoplasm)

7897. r_PAS_chr1-4_0243_subunit_degradation
   721 H2O + 721 ATP + PAS_chr1-4_0243_subunit => 721 H+ + 721 Phosphate + 15 L-Glutamine + 32 L-Glutamate + 721 ADP + 11 L-Methionine + 37 L-Serine + 55 L-Alanine + 32 L-Aspartate + 38 Glycine + 21 L-Asparagine + 34 L-Arginine + L-Tryptophan + 28 L-Phenylalanine + 31 L-Lysine + 17 L-Tyrosine + 26 L-Threonine + 3 L-Cysteine + 50 L-Leucine + 16 L-Histidine + 49 L-Valine + 27 L-Proline + 33 L-Isoleucine  (cytoplasm)

7898. r_PAS_chr1-4_0247_subunit_degradation
   475 H2O + 475 ATP + PAS_chr1-4_0247_subunit => 475 H+ + 475 Phosphate + 5 L-Glutamine + 28 L-Glutamate + 475 ADP + 9 L-Methionine + 19 L-Serine + 24 L-Alanine + 19 L-Aspartate + 27 Glycine + 19 L-Asparagine + 27 L-Arginine + 4 L-Tryptophan + 12 L-Phenylalanine + 27 L-Lysine + 4 L-Tyrosine + 21 L-Threonine + 7 L-Cysteine + 35 L-Leucine + 7 L-Histidine + 31 L-Valine + 21 L-Proline + 21 L-Isoleucine  (cytoplasm)

7899. r_PAS_chr1-4_0254_subunit_degradation
   492 H2O + 492 ATP + PAS_chr1-4_0254_subunit => 492 H+ + 492 Phosphate + 21 L-Glutamine + 40 L-Glutamate + 492 ADP + 5 L-Methionine + 36 L-Serine + 26 L-Alanine + 21 L-Aspartate + 21 Glycine + 11 L-Asparagine + 10 L-Arginine + L-Tryptophan + 11 L-Phenylalanine + 40 L-Lysine + 6 L-Tyrosine + 17 L-Threonine + L-Cysteine + 43 L-Leucine + 4 L-Histidine + 20 L-Valine + 25 L-Proline + 21 L-Isoleucine  (cytoplasm)

7900. r_PAS_chr1-4_0274_SP_degradation
   27 H2O + 27 ATP + PAS_chr1-4_0274_sp => 27 H+ + 27 Phosphate + L-Glutamate + 27 ADP + 2 L-Methionine + 3 L-Alanine + 3 Glycine + 3 L-Phenylalanine + L-Tyrosine + L-Cysteine + 2 L-Leucine + 2 L-Proline + 3 L-Isoleucine  (cytoplasm)

7901. r_PAS_chr1-4_0287_subunit_degradation
   938 H2O + 938 ATP + PAS_chr1-4_0287_subunit => 938 H+ + 938 Phosphate + 41 L-Glutamine + 70 L-Glutamate + 938 ADP + 13 L-Methionine + 56 L-Serine + 40 L-Alanine + 41 L-Aspartate + 34 Glycine + 43 L-Asparagine + 44 L-Arginine + 10 L-Tryptophan + 18 L-Phenylalanine + 78 L-Lysine + 27 L-Tyrosine + 30 L-Threonine + 17 L-Cysteine + 50 L-Leucine + 11 L-Histidine + 35 L-Valine + 22 L-Proline + 43 L-Isoleucine  (cytoplasm)

7902. r_PAS_chr1-4_0299_subunit_degradation
   739 H2O + 739 ATP + PAS_chr1-4_0299_subunit => 739 H+ + 739 Phosphate + 18 L-Glutamine + 31 L-Glutamate + 739 ADP + 6 L-Methionine + 42 L-Serine + 43 L-Alanine + 28 L-Aspartate + 39 Glycine + 16 L-Asparagine + 31 L-Arginine + 8 L-Tryptophan + 18 L-Phenylalanine + 35 L-Lysine + 21 L-Tyrosine + 48 L-Threonine + 3 L-Cysteine + 56 L-Leucine + 9 L-Histidine + 47 L-Valine + 35 L-Proline + 36 L-Isoleucine  (cytoplasm)

7903. r_PAS_chr1-4_0304_subunit_degradation
   522 H2O + 522 ATP + PAS_chr1-4_0304_subunit => 522 H+ + 522 Phosphate + 10 L-Glutamine + 23 L-Glutamate + 522 ADP + 4 L-Methionine + 26 L-Serine + 56 L-Alanine + 19 L-Aspartate + 40 Glycine + 20 L-Asparagine + 11 L-Arginine + L-Tryptophan + 13 L-Phenylalanine + 27 L-Lysine + 7 L-Tyrosine + 18 L-Threonine + 5 L-Cysteine + 33 L-Leucine + 8 L-Histidine + 36 L-Valine + 18 L-Proline + 28 L-Isoleucine  (cytoplasm)

7904. r_PAS_chr1-4_0313_subunit_degradation
   120 H2O + 120 ATP + PAS_chr1-4_0313_subunit => 120 H+ + 120 Phosphate + 3 L-Glutamine + 5 L-Glutamate + 120 ADP + 3 L-Methionine + 5 L-Serine + 8 L-Alanine + L-Aspartate + 9 Glycine + 5 L-Asparagine + 6 L-Arginine + 5 L-Tryptophan + 2 L-Phenylalanine + 5 L-Lysine + 7 L-Tyrosine + 5 L-Threonine + 4 L-Leucine + L-Histidine + 8 L-Valine + 5 L-Proline + 7 L-Isoleucine  (cytoplasm)

7905. r_PAS_chr1-4_0324_subunit_degradation
   1514 H2O + 1514 ATP + PAS_chr1-4_0324_subunit => 1514 H+ + 1514 Phosphate + 46 L-Glutamine + 64 L-Glutamate + 1514 ADP + 34 L-Methionine + 73 L-Serine + 54 L-Alanine + 74 L-Aspartate + 94 Glycine + 59 L-Asparagine + 68 L-Arginine + 10 L-Tryptophan + 48 L-Phenylalanine + 69 L-Lysine + 43 L-Tyrosine + 69 L-Threonine + 18 L-Cysteine + 101 L-Leucine + 28 L-Histidine + 84 L-Valine + 60 L-Proline + 70 L-Isoleucine  (cytoplasm)

7906. r_PAS_chr1-4_0325_SP_degradation
   27 H2O + 27 ATP + PAS_chr1-4_0325_sp => 27 H+ + 27 Phosphate + 4 L-Glutamate + 27 ADP + L-Methionine + 3 L-Serine + 2 L-Alanine + Glycine + 3 L-Asparagine + L-Phenylalanine + 2 L-Threonine + L-Leucine + 3 L-Proline  (cytoplasm)

7907. r_PAS_chr1-4_0359_subunit_degradation
   146 H2O + 146 ATP + PAS_chr1-4_0359_subunit => 146 H+ + 146 Phosphate + 5 L-Glutamine + 10 L-Glutamate + 146 ADP + 4 L-Methionine + 7 L-Serine + 2 L-Alanine + 10 L-Aspartate + 3 Glycine + 9 L-Asparagine + 8 L-Arginine + 4 L-Phenylalanine + 7 L-Lysine + 5 L-Tyrosine + 8 L-Threonine + 7 L-Cysteine + 9 L-Leucine + 2 L-Histidine + 5 L-Valine + 5 L-Proline + 4 L-Isoleucine  (cytoplasm)

7908. r_PAS_chr1-4_0371_subunit_degradation
   174 H2O + 174 ATP + PAS_chr1-4_0371_subunit => 174 H+ + 174 Phosphate + 5 L-Glutamine + 19 L-Glutamate + 174 ADP + 3 L-Methionine + 4 L-Serine + 9 L-Alanine + 5 L-Aspartate + 6 Glycine + 6 L-Asparagine + 5 L-Arginine + 3 L-Tryptophan + 4 L-Phenylalanine + 14 L-Lysine + 5 L-Tyrosine + 9 L-Threonine + 15 L-Leucine + L-Histidine + 5 L-Valine + 6 L-Proline + 11 L-Isoleucine  (cytoplasm)

7909. r_PAS_chr1-4_0381_SP_degradation
   27 H2O + 27 ATP + PAS_chr1-4_0381_sp => 27 H+ + 27 Phosphate + L-Glutamine + 2 L-Glutamate + 27 ADP + L-Methionine + 7 L-Serine + L-Alanine + L-Aspartate + Glycine + 2 L-Asparagine + L-Arginine + L-Tyrosine + L-Proline + 2 L-Isoleucine  (cytoplasm)

7910. r_PAS_chr1-4_0394_SP_degradation
   27 H2O + 27 ATP + PAS_chr1-4_0394_sp => 27 H+ + 27 Phosphate + 2 L-Glutamate + 27 ADP + L-Methionine + 4 L-Serine + L-Aspartate + 4 Glycine + L-Asparagine + 2 L-Tyrosine + 2 L-Threonine + 2 L-Leucine + 2 L-Proline  (cytoplasm)

7911. r_PAS_chr1-4_0420_subunit_degradation
   382 H2O + 382 ATP + PAS_chr1-4_0420_subunit => 382 H+ + 382 Phosphate + 18 L-Glutamine + 12 L-Glutamate + 382 ADP + 4 L-Methionine + 16 L-Serine + 27 L-Alanine + 8 L-Aspartate + 31 Glycine + 7 L-Asparagine + 15 L-Arginine + 7 L-Tryptophan + 14 L-Phenylalanine + 15 L-Lysine + 11 L-Tyrosine + 22 L-Threonine + 2 L-Cysteine + 35 L-Leucine + 5 L-Histidine + 20 L-Valine + 11 L-Proline + 15 L-Isoleucine  (cytoplasm)

7912. r_PAS_chr1-4_0421_subunit_degradation
   578 H2O + 578 ATP + PAS_chr1-4_0421_subunit => 578 H+ + 578 Phosphate + 17 L-Glutamine + 24 L-Glutamate + 578 ADP + 8 L-Methionine + 31 L-Serine + 37 L-Alanine + 34 L-Aspartate + 27 Glycine + 24 L-Asparagine + 20 L-Arginine + L-Tryptophan + 20 L-Phenylalanine + 27 L-Lysine + 10 L-Tyrosine + 28 L-Threonine + 9 L-Cysteine + 32 L-Leucine + 13 L-Histidine + 32 L-Valine + 16 L-Proline + 36 L-Isoleucine  (cytoplasm)

7913. r_PAS_chr1-4_0423_subunit_degradation
   474 H2O + 474 ATP + PAS_chr1-4_0423_subunit => 474 H+ + 474 Phosphate + 11 L-Glutamine + 23 L-Glutamate + 474 ADP + 11 L-Methionine + 40 L-Serine + 27 L-Alanine + 11 L-Aspartate + 28 Glycine + 13 L-Asparagine + 21 L-Arginine + 6 L-Tryptophan + 15 L-Phenylalanine + 24 L-Lysine + 13 L-Tyrosine + 20 L-Threonine + 3 L-Cysteine + 34 L-Leucine + 5 L-Histidine + 22 L-Valine + 13 L-Proline + 26 L-Isoleucine  (cytoplasm)

7914. r_PAS_chr1-4_0425_subunit_degradation
   542 H2O + 542 ATP + PAS_chr1-4_0425_subunit => 542 H+ + 542 Phosphate + 10 L-Glutamine + 30 L-Glutamate + 542 ADP + 10 L-Methionine + 26 L-Serine + 32 L-Alanine + 25 L-Aspartate + 25 Glycine + 20 L-Asparagine + 27 L-Arginine + 4 L-Tryptophan + 12 L-Phenylalanine + 37 L-Lysine + 7 L-Tyrosine + 30 L-Threonine + 9 L-Cysteine + 45 L-Leucine + 9 L-Histidine + 25 L-Valine + 22 L-Proline + 13 L-Isoleucine  (cytoplasm)

7915. r_PAS_chr1-4_0426_SP_degradation
   26 H2O + 26 ATP + PAS_chr1-4_0426_sp => 26 H+ + 26 Phosphate + L-Glutamine + 26 ADP + L-Methionine + 3 L-Serine + 4 L-Alanine + L-Asparagine + L-Phenylalanine + L-Lysine + L-Threonine + 2 L-Leucine + 2 L-Valine + 3 L-Isoleucine  (cytoplasm)

7916. r_PAS_chr1-4_0441_SP_degradation
   24 H2O + 24 ATP + PAS_chr1-4_0441_sp => 24 H+ + 24 Phosphate + L-Glutamine + 24 ADP + L-Methionine + L-Serine + 2 L-Asparagine + 2 L-Arginine + 5 L-Leucine + 3 L-Valine + 2 L-Proline + 2 L-Isoleucine  (cytoplasm)

7917. r_PAS_chr1-4_0445_subunit_degradation
   209 H2O + 209 ATP + PAS_chr1-4_0445_subunit => 209 H+ + 209 Phosphate + 5 L-Glutamine + 16 L-Glutamate + 209 ADP + 3 L-Methionine + 17 L-Serine + 24 L-Alanine + 6 L-Aspartate + 8 Glycine + 7 L-Asparagine + 5 L-Arginine + 4 L-Phenylalanine + 10 L-Lysine + 2 L-Tyrosine + 6 L-Threonine + 15 L-Leucine + 2 L-Histidine + 16 L-Valine + 5 L-Proline + 11 L-Isoleucine  (cytoplasm)

7918. r_PAS_chr1-4_0448_SP_degradation
   27 H2O + 27 ATP + PAS_chr1-4_0448_sp => 27 H+ + 27 Phosphate + L-Glutamine + 27 ADP + L-Methionine + L-Serine + 2 L-Alanine + 2 Glycine + L-Phenylalanine + L-Lysine + 4 L-Threonine + 4 L-Leucine + 4 L-Valine  (cytoplasm)

7919. r_PAS_chr1-4_0458_subunit_degradation
   790 H2O + 790 ATP + PAS_chr1-4_0458_subunit => 790 H+ + 790 Phosphate + 20 L-Glutamine + 35 L-Glutamate + 790 ADP + 24 L-Methionine + 45 L-Serine + 47 L-Alanine + 34 L-Aspartate + 60 Glycine + 24 L-Asparagine + 23 L-Arginine + 3 L-Tryptophan + 22 L-Phenylalanine + 44 L-Lysine + 17 L-Tyrosine + 35 L-Threonine + 13 L-Cysteine + 45 L-Leucine + 12 L-Histidine + 35 L-Valine + 28 L-Proline + 43 L-Isoleucine  (cytoplasm)

7920. r_PAS_chr1-4_0459_subunit_degradation
   555 H2O + 555 ATP + PAS_chr1-4_0459_subunit => 555 H+ + 555 Phosphate + 23 L-Glutamine + 29 L-Glutamate + 555 ADP + 12 L-Methionine + 41 L-Serine + 11 L-Alanine + 20 L-Aspartate + 19 Glycine + 33 L-Asparagine + 17 L-Arginine + 6 L-Tryptophan + 20 L-Phenylalanine + 21 L-Lysine + 17 L-Tyrosine + 22 L-Threonine + 3 L-Cysteine + 61 L-Leucine + 8 L-Histidine + 23 L-Valine + 15 L-Proline + 27 L-Isoleucine  (cytoplasm)

7921. r_PAS_chr1-4_0465_subunit_degradation
   375 H2O + 375 ATP + PAS_chr1-4_0465_subunit => 375 H+ + 375 Phosphate + 6 L-Glutamine + 20 L-Glutamate + 375 ADP + 7 L-Methionine + 28 L-Serine + 33 L-Alanine + 16 L-Aspartate + 13 Glycine + 17 L-Asparagine + 15 L-Arginine + 9 L-Phenylalanine + 22 L-Lysine + 9 L-Tyrosine + 20 L-Threonine + L-Cysteine + 25 L-Leucine + 3 L-Histidine + 18 L-Valine + 6 L-Proline + 22 L-Isoleucine  (cytoplasm)

7922. r_PAS_chr1-4_0468_subunit_degradation
   651 H2O + 651 ATP + PAS_chr1-4_0468_subunit => 651 H+ + 651 Phosphate + 18 L-Glutamine + 36 L-Glutamate + 651 ADP + 9 L-Methionine + 41 L-Serine + 33 L-Alanine + 25 L-Aspartate + 36 Glycine + 27 L-Asparagine + 27 L-Arginine + 5 L-Tryptophan + 23 L-Phenylalanine + 27 L-Lysine + 25 L-Tyrosine + 28 L-Threonine + 9 L-Cysteine + 38 L-Leucine + 12 L-Histidine + 41 L-Valine + 19 L-Proline + 23 L-Isoleucine  (cytoplasm)

7923. r_PAS_chr1-4_0470_SP_degradation
   27 H2O + 27 ATP + PAS_chr1-4_0470_sp => 27 H+ + 27 Phosphate + 27 ADP + L-Methionine + 2 L-Serine + L-Aspartate + L-Asparagine + L-Tryptophan + 2 L-Phenylalanine + 2 L-Lysine + 3 L-Tyrosine + L-Cysteine + 3 L-Leucine + 2 L-Valine + 2 L-Proline  (cytoplasm)

7924. r_PAS_chr1-4_0475_SP_degradation
   27 H2O + 27 ATP + PAS_chr1-4_0475_sp => 27 H+ + 27 Phosphate + 27 ADP + L-Methionine + 5 L-Serine + L-Alanine + Glycine + L-Asparagine + L-Arginine + L-Threonine + L-Cysteine + 3 L-Leucine + L-Histidine + 2 L-Valine + 3 L-Isoleucine  (cytoplasm)

7925. r_PAS_chr1-4_0487_subunit_degradation
   230 H2O + 230 ATP + PAS_chr1-4_0487_subunit => 230 H+ + 230 Phosphate + 7 L-Glutamine + 5 L-Glutamate + 230 ADP + 2 L-Methionine + 14 L-Serine + 18 L-Alanine + 4 L-Aspartate + 14 Glycine + 4 L-Asparagine + 11 L-Arginine + 2 L-Tryptophan + 8 L-Phenylalanine + 6 L-Lysine + 11 L-Tyrosine + 12 L-Threonine + L-Cysteine + 23 L-Leucine + 5 L-Histidine + 14 L-Valine + 7 L-Proline + 10 L-Isoleucine  (cytoplasm)

7926. r_PAS_chr1-4_0514_subunit_degradation
   989 H2O + 989 ATP + PAS_chr1-4_0514_subunit => 989 H+ + 989 Phosphate + 46 L-Glutamine + 53 L-Glutamate + 989 ADP + 10 L-Methionine + 58 L-Serine + 43 L-Alanine + 51 L-Aspartate + 35 Glycine + 51 L-Asparagine + 34 L-Arginine + 15 L-Tryptophan + 37 L-Phenylalanine + 65 L-Lysine + 26 L-Tyrosine + 39 L-Threonine + 5 L-Cysteine + 68 L-Leucine + 14 L-Histidine + 40 L-Valine + 26 L-Proline + 46 L-Isoleucine  (cytoplasm)

7927. r_PAS_chr1-4_0538_subunit_degradation
   913 H2O + 913 ATP + PAS_chr1-4_0538_subunit => 913 H+ + 913 Phosphate + 35 L-Glutamine + 37 L-Glutamate + 913 ADP + 14 L-Methionine + 53 L-Serine + 62 L-Alanine + 41 L-Aspartate + 48 Glycine + 33 L-Asparagine + 31 L-Arginine + 8 L-Tryptophan + 32 L-Phenylalanine + 51 L-Lysine + 28 L-Tyrosine + 35 L-Threonine + 9 L-Cysteine + 71 L-Leucine + 13 L-Histidine + 40 L-Valine + 15 L-Proline + 48 L-Isoleucine  (cytoplasm)

7928. r_PAS_chr1-4_0558_subunit_degradation
   577 H2O + 577 ATP + PAS_chr1-4_0558_subunit => 577 H+ + 577 Phosphate + 15 L-Glutamine + 32 L-Glutamate + 577 ADP + 8 L-Methionine + 34 L-Serine + 19 L-Alanine + 29 L-Aspartate + 22 Glycine + 20 L-Asparagine + 28 L-Arginine + 10 L-Tryptophan + 23 L-Phenylalanine + 22 L-Lysine + 19 L-Tyrosine + 34 L-Threonine + 5 L-Cysteine + 35 L-Leucine + 12 L-Histidine + 31 L-Valine + 22 L-Proline + 25 L-Isoleucine  (cytoplasm)

7929. r_PAS_chr1-4_0570_subunit_degradation
   698 H2O + 698 ATP + PAS_chr1-4_0570_subunit => 698 H+ + 698 Phosphate + 13 L-Glutamine + 21 L-Glutamate + 698 ADP + 19 L-Methionine + 42 L-Serine + 32 L-Alanine + 24 L-Aspartate + 54 Glycine + 16 L-Asparagine + 18 L-Arginine + 9 L-Tryptophan + 45 L-Phenylalanine + 27 L-Lysine + 25 L-Tyrosine + 31 L-Threonine + 9 L-Cysteine + 42 L-Leucine + 3 L-Histidine + 44 L-Valine + 17 L-Proline + 47 L-Isoleucine  (cytoplasm)

7930. r_PAS_chr1-4_0575_subunit_degradation
   117 H2O + 117 ATP + PAS_chr1-4_0575_subunit => 117 H+ + 117 Phosphate + 3 L-Glutamine + 6 L-Glutamate + 117 ADP + 2 L-Methionine + 8 L-Serine + 8 L-Alanine + L-Aspartate + 4 Glycine + 2 L-Asparagine + 4 L-Arginine + 6 L-Phenylalanine + 9 L-Lysine + 2 L-Tyrosine + 7 L-Threonine + 9 L-Leucine + L-Histidine + 6 L-Valine + 7 L-Proline + 6 L-Isoleucine  (cytoplasm)

7931. r_PAS_chr1-4_0593_subunit_degradation
   474 H2O + 474 ATP + PAS_chr1-4_0593_subunit => 474 H+ + 474 Phosphate + 9 L-Glutamine + 30 L-Glutamate + 474 ADP + 9 L-Methionine + 29 L-Serine + 37 L-Alanine + 16 L-Aspartate + 25 Glycine + 13 L-Asparagine + 13 L-Arginine + L-Tryptophan + 17 L-Phenylalanine + 22 L-Lysine + 12 L-Tyrosine + 19 L-Threonine + 5 L-Cysteine + 31 L-Leucine + 4 L-Histidine + 27 L-Valine + 24 L-Proline + 23 L-Isoleucine  (cytoplasm)

7932. r_PAS_chr1-4_0615_subunit_degradation
   410 H2O + 410 ATP + PAS_chr1-4_0615_subunit => 410 H+ + 410 Phosphate + 9 L-Glutamine + 12 L-Glutamate + 410 ADP + 4 L-Methionine + 27 L-Serine + 37 L-Alanine + 6 L-Aspartate + 38 Glycine + 7 L-Asparagine + 8 L-Arginine + 20 L-Phenylalanine + 17 L-Lysine + 12 L-Tyrosine + 23 L-Threonine + 4 L-Cysteine + 35 L-Leucine + 2 L-Histidine + 16 L-Valine + 17 L-Proline + 23 L-Isoleucine  (cytoplasm)

7933. r_PAS_chr1-4_0617_SP_degradation
   27 H2O + 27 ATP + PAS_chr1-4_0617_sp => 27 H+ + 27 Phosphate + 2 L-Glutamate + 27 ADP + L-Methionine + 4 L-Serine + L-Alanine + L-Aspartate + 2 Glycine + 2 L-Lysine + 2 L-Tyrosine + 2 L-Leucine + 2 L-Valine + L-Proline + L-Isoleucine  (cytoplasm)

7934. r_PAS_chr1-4_0632_subunit_degradation
   1275 H2O + 1275 ATP + PAS_chr1-4_0632_subunit => 1275 H+ + 1275 Phosphate + 25 L-Glutamine + 58 L-Glutamate + 1275 ADP + 16 L-Methionine + 65 L-Serine + 104 L-Alanine + 45 L-Aspartate + 79 Glycine + 50 L-Asparagine + 41 L-Arginine + 2 L-Tryptophan + 28 L-Phenylalanine + 68 L-Lysine + 20 L-Tyrosine + 57 L-Threonine + 11 L-Cysteine + 89 L-Leucine + 19 L-Histidine + 90 L-Valine + 53 L-Proline + 62 L-Isoleucine  (cytoplasm)

7935. r_PAS_chr1-4_0645_subunit_degradation
   716 H2O + 716 ATP + PAS_chr1-4_0645_subunit => 716 H+ + 716 Phosphate + 24 L-Glutamine + 33 L-Glutamate + 716 ADP + 9 L-Methionine + 37 L-Serine + 32 L-Alanine + 32 L-Aspartate + 29 Glycine + 22 L-Asparagine + 28 L-Arginine + 7 L-Tryptophan + 27 L-Phenylalanine + 47 L-Lysine + 19 L-Tyrosine + 32 L-Threonine + 5 L-Cysteine + 54 L-Leucine + 10 L-Histidine + 39 L-Valine + 31 L-Proline + 35 L-Isoleucine  (cytoplasm)

7936. r_PAS_chr1-4_0663_subunit_degradation
   357 H2O + 357 ATP + PAS_chr1-4_0663_subunit => 357 H+ + 357 Phosphate + 11 L-Glutamine + 18 L-Glutamate + 357 ADP + 7 L-Methionine + 24 L-Serine + 21 L-Alanine + 13 L-Aspartate + 13 Glycine + 17 L-Asparagine + 11 L-Arginine + 3 L-Tryptophan + 13 L-Phenylalanine + 20 L-Lysine + 7 L-Tyrosine + 11 L-Threonine + 2 L-Cysteine + 38 L-Leucine + 3 L-Histidine + 20 L-Valine + 9 L-Proline + 15 L-Isoleucine  (cytoplasm)

7937. r_PAS_chr1-4_0673_SP_degradation
   27 H2O + 27 ATP + PAS_chr1-4_0673_sp => 27 H+ + 27 Phosphate + 27 ADP + L-Methionine + 5 L-Serine + 2 L-Alanine + L-Aspartate + 2 L-Phenylalanine + L-Lysine + 2 L-Tyrosine + 3 L-Leucine + 4 L-Valine  (cytoplasm)

7938. r_PAS_chr1-4_0675_subunit_degradation
   605 H2O + 605 ATP + PAS_chr1-4_0675_subunit => 605 H+ + 605 Phosphate + 16 L-Glutamine + 29 L-Glutamate + 605 ADP + 8 L-Methionine + 41 L-Serine + 23 L-Alanine + 32 L-Aspartate + 20 Glycine + 26 L-Asparagine + 18 L-Arginine + 3 L-Tryptophan + 30 L-Phenylalanine + 41 L-Lysine + 25 L-Tyrosine + 25 L-Threonine + 4 L-Cysteine + 37 L-Leucine + 12 L-Histidine + 29 L-Valine + 17 L-Proline + 31 L-Isoleucine  (cytoplasm)

7939. r_PAS_chr1-4_0685_SP_degradation
   27 H2O + 27 ATP + PAS_chr1-4_0685_sp => 27 H+ + 27 Phosphate + L-Glutamine + 27 ADP + L-Methionine + 2 L-Aspartate + Glycine + 2 L-Asparagine + L-Arginine + 2 L-Lysine + L-Tyrosine + 2 L-Threonine + 2 L-Leucine + 3 L-Valine + 3 L-Isoleucine  (cytoplasm)

7940. r_PAS_chr1-4_0696_SP_degradation
   27 H2O + 27 ATP + PAS_chr1-4_0696_sp => 27 H+ + 27 Phosphate + 27 ADP + L-Methionine + 2 L-Serine + 3 L-Alanine + Glycine + L-Asparagine + 2 L-Arginine + L-Tryptophan + L-Phenylalanine + L-Threonine + 5 L-Leucine + 2 L-Valine + L-Isoleucine  (cytoplasm)

7941. r_PAS_chr1-4_0703_subunit_degradation
   798 H2O + 798 ATP + PAS_chr1-4_0703_subunit => 798 H+ + 798 Phosphate + 27 L-Glutamine + 47 L-Glutamate + 798 ADP + 10 L-Methionine + 54 L-Serine + 26 L-Alanine + 41 L-Aspartate + 25 Glycine + 25 L-Asparagine + 29 L-Arginine + 9 L-Tryptophan + 30 L-Phenylalanine + 55 L-Lysine + 13 L-Tyrosine + 31 L-Threonine + 12 L-Cysteine + 61 L-Leucine + 13 L-Histidine + 39 L-Valine + 31 L-Proline + 37 L-Isoleucine  (cytoplasm)

7942. r_PAS_chr2-1_0055_SP_degradation
   27 H2O + 27 ATP + PAS_chr2-1_0055_sp => 27 H+ + 27 Phosphate + L-Glutamine + L-Glutamate + 27 ADP + L-Methionine + 3 L-Alanine + 5 Glycine + L-Tyrosine + L-Threonine + 3 L-Leucine + 2 L-Valine + 2 L-Proline + L-Isoleucine  (cytoplasm)

7943. r_PAS_chr2-1_0057_SP_degradation
   27 H2O + 27 ATP + PAS_chr2-1_0057_sp => 27 H+ + 27 Phosphate + L-Glutamine + L-Glutamate + 27 ADP + L-Methionine + 4 L-Serine + L-Alanine + L-Aspartate + 2 Glycine + L-Asparagine + L-Arginine + L-Phenylalanine + 3 L-Lysine + L-Threonine + 2 L-Valine + L-Proline  (cytoplasm)

7944. r_PAS_chr2-1_0065_SP_degradation
   27 H2O + 27 ATP + PAS_chr2-1_0065_sp => 27 H+ + 27 Phosphate + L-Glutamine + 2 L-Glutamate + 27 ADP + L-Methionine + 4 L-Serine + 3 L-Aspartate + Glycine + 3 L-Asparagine + 2 L-Phenylalanine + L-Lysine + L-Tyrosine + L-Leucine + L-Valine  (cytoplasm)

7945. r_PAS_chr2-1_0089_subunit_degradation
   1301 H2O + 1301 ATP + PAS_chr2-1_0089_subunit => 1301 H+ + 1301 Phosphate + 46 L-Glutamine + 71 L-Glutamate + 1301 ADP + 17 L-Methionine + 83 L-Serine + 63 L-Alanine + 55 L-Aspartate + 68 Glycine + 42 L-Asparagine + 50 L-Arginine + 15 L-Tryptophan + 45 L-Phenylalanine + 63 L-Lysine + 35 L-Tyrosine + 43 L-Threonine + 9 L-Cysteine + 83 L-Leucine + 32 L-Histidine + 65 L-Valine + 54 L-Proline + 63 L-Isoleucine  (cytoplasm)

7946. r_PAS_chr2-1_0090_subunit_degradation
   664 H2O + 664 ATP + PAS_chr2-1_0090_subunit => 664 H+ + 664 Phosphate + 16 L-Glutamine + 31 L-Glutamate + 664 ADP + 14 L-Methionine + 34 L-Serine + 36 L-Alanine + 23 L-Aspartate + 32 Glycine + 26 L-Asparagine + 16 L-Arginine + 6 L-Tryptophan + 20 L-Phenylalanine + 51 L-Lysine + 20 L-Tyrosine + 30 L-Threonine + 8 L-Cysteine + 49 L-Leucine + 13 L-Histidine + 22 L-Valine + 28 L-Proline + 37 L-Isoleucine  (cytoplasm)

7947. r_PAS_chr2-1_0100_subunit_degradation
   319 H2O + 319 ATP + PAS_chr2-1_0100_subunit => 319 H+ + 319 Phosphate + 10 L-Glutamine + 39 L-Glutamate + 319 ADP + 3 L-Methionine + 20 L-Serine + 22 L-Alanine + 21 L-Aspartate + 10 Glycine + 13 L-Asparagine + 5 L-Arginine + L-Tryptophan + 5 L-Phenylalanine + 23 L-Lysine + 4 L-Tyrosine + 12 L-Threonine + 16 L-Leucine + 5 L-Histidine + 19 L-Valine + 9 L-Proline + 10 L-Isoleucine  (cytoplasm)

7948. r_PAS_chr2-1_0103_SP_degradation
   28 H2O + 28 ATP + PAS_chr2-1_0103_sp => 28 H+ + 28 Phosphate + L-Glutamine + L-Glutamate + 28 ADP + L-Methionine + 3 L-Serine + 3 L-Alanine + 2 L-Phenylalanine + L-Threonine + 5 L-Leucine + L-Valine + L-Proline + 3 L-Isoleucine  (cytoplasm)

7949. r_PAS_chr2-1_0111_subunit_degradation
   289 H2O + 289 ATP + PAS_chr2-1_0111_subunit => 289 H+ + 289 Phosphate + 10 L-Glutamine + 14 L-Glutamate + 289 ADP + 3 L-Methionine + 15 L-Serine + 8 L-Alanine + 14 L-Aspartate + 15 Glycine + 10 L-Asparagine + 13 L-Arginine + 2 L-Tryptophan + 6 L-Phenylalanine + 18 L-Lysine + 8 L-Tyrosine + 10 L-Threonine + 2 L-Cysteine + 27 L-Leucine + 4 L-Histidine + 9 L-Valine + 14 L-Proline + 22 L-Isoleucine  (cytoplasm)

7950. r_PAS_chr2-1_0120_subunit_degradation
   475 H2O + 475 ATP + PAS_chr2-1_0120_subunit => 475 H+ + 475 Phosphate + 10 L-Glutamine + 21 L-Glutamate + 475 ADP + 10 L-Methionine + 37 L-Serine + 23 L-Alanine + 16 L-Aspartate + 26 Glycine + 20 L-Asparagine + 14 L-Arginine + L-Tryptophan + 12 L-Phenylalanine + 25 L-Lysine + 13 L-Tyrosine + 25 L-Threonine + 5 L-Cysteine + 36 L-Leucine + 6 L-Histidine + 27 L-Valine + 16 L-Proline + 24 L-Isoleucine  (cytoplasm)

7951. r_PAS_chr2-1_0123_subunit_degradation
   1326 H2O + 1326 ATP + PAS_chr2-1_0123_subunit => 1326 H+ + 1326 Phosphate + 41 L-Glutamine + 56 L-Glutamate + 1326 ADP + 14 L-Methionine + 91 L-Serine + 42 L-Alanine + 70 L-Aspartate + 51 Glycine + 52 L-Asparagine + 47 L-Arginine + 18 L-Tryptophan + 36 L-Phenylalanine + 80 L-Lysine + 45 L-Tyrosine + 56 L-Threonine + 17 L-Cysteine + 102 L-Leucine + 29 L-Histidine + 64 L-Valine + 42 L-Proline + 68 L-Isoleucine  (cytoplasm)

7952. r_PAS_chr2-1_0125_subunit_degradation
   1595 H2O + 1595 ATP + PAS_chr2-1_0125_subunit => 1595 H+ + 1595 Phosphate + 53 L-Glutamine + 91 L-Glutamate + 1595 ADP + 45 L-Methionine + 78 L-Serine + 67 L-Alanine + 77 L-Aspartate + 83 Glycine + 43 L-Asparagine + 86 L-Arginine + 9 L-Tryptophan + 46 L-Phenylalanine + 71 L-Lysine + 43 L-Tyrosine + 77 L-Threonine + 17 L-Cysteine + 101 L-Leucine + 31 L-Histidine + 66 L-Valine + 55 L-Proline + 89 L-Isoleucine  (cytoplasm)

7953. r_PAS_chr2-1_0140_SP_degradation
   40 H2O + 40 ATP + PAS_chr2-1_0140_sp => 40 H+ + 40 Phosphate + 40 ADP + 3 L-Methionine + 2 L-Serine + 5 L-Alanine + L-Arginine + L-Tryptophan + L-Phenylalanine + 2 L-Lysine + L-Tyrosine + L-Threonine + 7 L-Leucine + 4 L-Valine + 3 L-Proline  (cytoplasm)

7954. r_PAS_chr2-1_0146_subunit_degradation
   215 H2O + 215 ATP + PAS_chr2-1_0146_subunit => 215 H+ + 215 Phosphate + 6 L-Glutamine + 15 L-Glutamate + 215 ADP + 4 L-Methionine + 10 L-Serine + 9 L-Alanine + 8 L-Aspartate + 8 Glycine + 12 L-Asparagine + 7 L-Arginine + 6 L-Phenylalanine + 13 L-Lysine + 11 L-Tyrosine + 8 L-Threonine + 18 L-Leucine + 5 L-Histidine + 14 L-Valine + 6 L-Proline + 7 L-Isoleucine  (cytoplasm)

7955. r_PAS_chr2-1_0163_subunit_degradation
   1420 H2O + 1420 ATP + PAS_chr2-1_0163_subunit => 1420 H+ + 1420 Phosphate + 45 L-Glutamine + 73 L-Glutamate + 1420 ADP + 26 L-Methionine + 77 L-Serine + 63 L-Alanine + 66 L-Aspartate + 54 Glycine + 59 L-Asparagine + 55 L-Arginine + 8 L-Tryptophan + 50 L-Phenylalanine + 84 L-Lysine + 44 L-Tyrosine + 64 L-Threonine + 21 L-Cysteine + 102 L-Leucine + 17 L-Histidine + 70 L-Valine + 47 L-Proline + 69 L-Isoleucine  (cytoplasm)

7956. r_PAS_chr2-1_0166_subunit_degradation
   451 H2O + 451 ATP + PAS_chr2-1_0166_subunit => 451 H+ + 451 Phosphate + 12 L-Glutamine + 15 L-Glutamate + 451 ADP + 10 L-Methionine + 38 L-Serine + 27 L-Alanine + 10 L-Aspartate + 32 Glycine + 11 L-Asparagine + 14 L-Arginine + 6 L-Tryptophan + 19 L-Phenylalanine + 13 L-Lysine + 16 L-Tyrosine + 27 L-Threonine + 2 L-Cysteine + 37 L-Leucine + 10 L-Histidine + 20 L-Valine + 13 L-Proline + 16 L-Isoleucine  (cytoplasm)

7957. r_PAS_chr2-1_0168_subunit_degradation
   1086 H2O + 1086 ATP + PAS_chr2-1_0168_subunit => 1086 H+ + 1086 Phosphate + 39 L-Glutamine + 51 L-Glutamate + 1086 ADP + 10 L-Methionine + 65 L-Serine + 58 L-Alanine + 43 L-Aspartate + 61 Glycine + 52 L-Asparagine + 36 L-Arginine + 8 L-Tryptophan + 27 L-Phenylalanine + 57 L-Lysine + 31 L-Tyrosine + 40 L-Threonine + 6 L-Cysteine + 75 L-Leucine + 13 L-Histidine + 58 L-Valine + 34 L-Proline + 73 L-Isoleucine  (cytoplasm)

7958. r_PAS_chr2-1_0197_subunit_degradation
   681 H2O + 681 ATP + PAS_chr2-1_0197_subunit => 681 H+ + 681 Phosphate + 17 L-Glutamine + 35 L-Glutamate + 681 ADP + 12 L-Methionine + 41 L-Serine + 26 L-Alanine + 23 L-Aspartate + 39 Glycine + 22 L-Asparagine + 23 L-Arginine + 17 L-Tryptophan + 20 L-Phenylalanine + 32 L-Lysine + 20 L-Tyrosine + 34 L-Threonine + 7 L-Cysteine + 45 L-Leucine + 14 L-Histidine + 42 L-Valine + 25 L-Proline + 31 L-Isoleucine  (cytoplasm)

7959. r_PAS_chr2-1_0199_SP_degradation
   27 H2O + 27 ATP + PAS_chr2-1_0199_sp => 27 H+ + 27 Phosphate + 2 L-Glutamate + 27 ADP + L-Methionine + L-Alanine + L-Aspartate + Glycine + 2 L-Lysine + L-Tyrosine + 2 L-Threonine + L-Cysteine + 3 L-Leucine + L-Histidine + 2 L-Valine + 2 L-Proline + L-Isoleucine  (cytoplasm)

7960. r_PAS_chr2-1_0212_SP_degradation
   27 H2O + 27 ATP + PAS_chr2-1_0212_sp => 27 H+ + 27 Phosphate + 2 L-Glutamine + 27 ADP + 2 L-Methionine + 3 L-Serine + L-Asparagine + L-Arginine + L-Phenylalanine + 2 L-Threonine + 2 L-Cysteine + 3 L-Leucine + 2 L-Valine + L-Proline + L-Isoleucine  (cytoplasm)

7961. r_PAS_chr2-1_0226_subunit_degradation
   340 H2O + 340 ATP + PAS_chr2-1_0226_subunit => 340 H+ + 340 Phosphate + 17 L-Glutamine + 12 L-Glutamate + 340 ADP + 17 L-Methionine + 20 L-Serine + 16 L-Alanine + 10 L-Aspartate + 14 Glycine + 10 L-Asparagine + 15 L-Arginine + 2 L-Tryptophan + 17 L-Phenylalanine + 15 L-Lysine + 9 L-Tyrosine + 18 L-Threonine + 4 L-Cysteine + 17 L-Leucine + 4 L-Histidine + 13 L-Valine + 19 L-Proline + 14 L-Isoleucine  (cytoplasm)

7962. r_PAS_chr2-1_0230_subunit_degradation
   412 H2O + 412 ATP + PAS_chr2-1_0230_subunit => 412 H+ + 412 Phosphate + 13 L-Glutamine + 12 L-Glutamate + 412 ADP + 3 L-Methionine + 41 L-Serine + 16 L-Alanine + 22 L-Aspartate + 15 Glycine + 27 L-Asparagine + 11 L-Arginine + 5 L-Tryptophan + 16 L-Phenylalanine + 22 L-Lysine + 13 L-Tyrosine + 13 L-Threonine + 5 L-Cysteine + 41 L-Leucine + 7 L-Histidine + 14 L-Valine + 8 L-Proline + 14 L-Isoleucine  (cytoplasm)

7963. r_PAS_chr2-1_0235_SP_degradation
   27 H2O + 27 ATP + PAS_chr2-1_0235_sp => 27 H+ + 27 Phosphate + L-Glutamine + 27 ADP + 3 L-Methionine + L-Serine + 4 L-Alanine + L-Aspartate + 4 L-Phenylalanine + L-Tyrosine + 2 L-Leucine + L-Histidine + L-Valine + 2 L-Isoleucine  (cytoplasm)

7964. r_PAS_chr2-1_0238_subunit_degradation
   434 H2O + 434 ATP + PAS_chr2-1_0238_subunit => 434 H+ + 434 Phosphate + 9 L-Glutamine + 16 L-Glutamate + 434 ADP + 6 L-Methionine + 29 L-Serine + 35 L-Alanine + 18 L-Aspartate + 30 Glycine + 13 L-Asparagine + 9 L-Arginine + 11 L-Phenylalanine + 23 L-Lysine + 6 L-Tyrosine + 24 L-Threonine + 31 L-Leucine + 6 L-Histidine + 34 L-Valine + 19 L-Proline + 16 L-Isoleucine  (cytoplasm)

7965. r_PAS_chr2-1_0242_subunit_degradation
   557 H2O + 557 ATP + PAS_chr2-1_0242_subunit => 557 H+ + 557 Phosphate + 18 L-Glutamine + 31 L-Glutamate + 557 ADP + 9 L-Methionine + 40 L-Serine + 30 L-Alanine + 22 L-Aspartate + 26 Glycine + 17 L-Asparagine + 27 L-Arginine + 8 L-Tryptophan + 21 L-Phenylalanine + 27 L-Lysine + 15 L-Tyrosine + 12 L-Threonine + 3 L-Cysteine + 41 L-Leucine + 12 L-Histidine + 28 L-Valine + 22 L-Proline + 21 L-Isoleucine  (cytoplasm)

7966. r_PAS_chr2-1_0256_SP_degradation
   27 H2O + 27 ATP + PAS_chr2-1_0256_sp => 27 H+ + 27 Phosphate + 2 L-Glutamine + 2 L-Glutamate + 27 ADP + L-Methionine + L-Serine + 3 L-Aspartate + Glycine + L-Arginine + 4 L-Lysine + L-Threonine + L-Leucine + 2 L-Valine + 2 L-Isoleucine  (cytoplasm)

7967. r_PAS_chr2-1_0257_SP_degradation
   27 H2O + 27 ATP + PAS_chr2-1_0257_sp => 27 H+ + 27 Phosphate + 4 L-Glutamate + 27 ADP + L-Methionine + 2 L-Serine + 2 L-Aspartate + Glycine + 2 L-Arginine + L-Phenylalanine + 2 L-Lysine + L-Tyrosine + 2 L-Threonine + 3 L-Leucine  (cytoplasm)

7968. r_PAS_chr2-1_0279_SP_degradation
   27 H2O + 27 ATP + PAS_chr2-1_0279_sp => 27 H+ + 27 Phosphate + 4 L-Glutamine + 27 ADP + L-Methionine + L-Serine + L-Alanine + Glycine + L-Arginine + L-Tryptophan + 2 L-Phenylalanine + 2 L-Lysine + L-Threonine + 3 L-Leucine + 2 L-Proline + L-Isoleucine  (cytoplasm)

7969. r_PAS_chr2-1_0307_SP_degradation
   23 H2O + 23 ATP + PAS_chr2-1_0307_sp => 23 H+ + 23 Phosphate + 23 ADP + L-Methionine + L-Serine + 2 L-Alanine + 2 Glycine + L-Asparagine + 2 L-Phenylalanine + L-Lysine + 2 L-Threonine + 4 L-Leucine + 2 L-Valine  (cytoplasm)

7970. r_PAS_chr2-1_0344_subunit_degradation
   140 H2O + 140 ATP + PAS_chr2-1_0344_subunit => 140 H+ + 140 Phosphate + 6 L-Glutamine + 8 L-Glutamate + 140 ADP + 5 L-Methionine + 6 L-Serine + 5 L-Alanine + 9 L-Aspartate + 4 Glycine + 4 L-Asparagine + 8 L-Arginine + 2 L-Phenylalanine + 11 L-Lysine + 2 L-Tyrosine + 6 L-Threonine + 6 L-Cysteine + 10 L-Leucine + L-Histidine + 5 L-Valine + 6 L-Proline + 5 L-Isoleucine  (cytoplasm)

7971. r_PAS_chr2-1_0351_subunit_degradation
   730 H2O + 730 ATP + PAS_chr2-1_0351_subunit => 730 H+ + 730 Phosphate + 7 L-Glutamine + 26 L-Glutamate + 730 ADP + 10 L-Methionine + 45 L-Serine + 47 L-Alanine + 15 L-Aspartate + 51 Glycine + 33 L-Asparagine + 20 L-Arginine + 13 L-Tryptophan + 40 L-Phenylalanine + 20 L-Lysine + 26 L-Tyrosine + 20 L-Threonine + 5 L-Cysteine + 50 L-Leucine + 5 L-Histidine + 61 L-Valine + 23 L-Proline + 46 L-Isoleucine  (cytoplasm)

7972. r_PAS_chr2-1_0359_subunit_degradation
   313 H2O + 313 ATP + PAS_chr2-1_0359_subunit => 313 H+ + 313 Phosphate + 11 L-Glutamine + 14 L-Glutamate + 313 ADP + 11 L-Methionine + 9 L-Serine + 11 L-Alanine + 14 L-Aspartate + 12 Glycine + 9 L-Asparagine + 12 L-Arginine + 9 L-Phenylalanine + 17 L-Lysine + 10 L-Tyrosine + 19 L-Threonine + 6 L-Cysteine + 20 L-Leucine + 6 L-Histidine + 16 L-Valine + 23 L-Proline + 13 L-Isoleucine  (cytoplasm)

7973. r_PAS_chr2-1_0363_subunit_degradation
   157 H2O + 157 ATP + PAS_chr2-1_0363_subunit => 157 H+ + 157 Phosphate + 2 L-Glutamine + 6 L-Glutamate + 157 ADP + 2 L-Methionine + 5 L-Serine + 14 L-Alanine + 8 L-Aspartate + 6 Glycine + 5 L-Asparagine + 8 L-Arginine + 4 L-Tryptophan + 8 L-Phenylalanine + 10 L-Lysine + 5 L-Tyrosine + 8 L-Threonine + 6 L-Leucine + 8 L-Histidine + 9 L-Valine + 5 L-Proline + 3 L-Isoleucine  (cytoplasm)

7974. r_PAS_chr2-1_0383_subunit_degradation
   650 H2O + 650 ATP + PAS_chr2-1_0383_subunit => 650 H+ + 650 Phosphate + 18 L-Glutamine + 34 L-Glutamate + 650 ADP + 11 L-Methionine + 49 L-Serine + 30 L-Alanine + 26 L-Aspartate + 37 Glycine + 19 L-Asparagine + 30 L-Arginine + 6 L-Tryptophan + 22 L-Phenylalanine + 29 L-Lysine + 19 L-Tyrosine + 20 L-Threonine + 9 L-Cysteine + 49 L-Leucine + 16 L-Histidine + 20 L-Valine + 30 L-Proline + 27 L-Isoleucine  (cytoplasm)

7975. r_PAS_chr2-1_0395_subunit_degradation
   599 H2O + 599 ATP + PAS_chr2-1_0395_subunit => 599 H+ + 599 Phosphate + 17 L-Glutamine + 28 L-Glutamate + 599 ADP + 6 L-Methionine + 31 L-Serine + 22 L-Alanine + 35 L-Aspartate + 28 Glycine + 32 L-Asparagine + 19 L-Arginine + 6 L-Tryptophan + 15 L-Phenylalanine + 32 L-Lysine + 15 L-Tyrosine + 23 L-Threonine + 6 L-Cysteine + 48 L-Leucine + 8 L-Histidine + 35 L-Valine + 21 L-Proline + 35 L-Isoleucine  (cytoplasm)

7976. r_PAS_chr2-1_0396_subunit_degradation
   711 H2O + 711 ATP + PAS_chr2-1_0396_subunit => 711 H+ + 711 Phosphate + 21 L-Glutamine + 30 L-Glutamate + 711 ADP + 11 L-Methionine + 51 L-Serine + 30 L-Alanine + 37 L-Aspartate + 28 Glycine + 23 L-Asparagine + 22 L-Arginine + 12 L-Tryptophan + 30 L-Phenylalanine + 39 L-Lysine + 26 L-Tyrosine + 27 L-Threonine + 7 L-Cysteine + 55 L-Leucine + 12 L-Histidine + 34 L-Valine + 23 L-Proline + 30 L-Isoleucine  (cytoplasm)

7977. r_PAS_chr2-1_0400_subunit_degradation
   627 H2O + 627 ATP + PAS_chr2-1_0400_subunit => 627 H+ + 627 Phosphate + 15 L-Glutamine + 26 L-Glutamate + 627 ADP + 13 L-Methionine + 45 L-Serine + 25 L-Alanine + 30 L-Aspartate + 32 Glycine + 25 L-Asparagine + 21 L-Arginine + 2 L-Tryptophan + 21 L-Phenylalanine + 27 L-Lysine + 18 L-Tyrosine + 28 L-Threonine + 6 L-Cysteine + 43 L-Leucine + 10 L-Histidine + 35 L-Valine + 30 L-Proline + 32 L-Isoleucine  (cytoplasm)

7978. r_PAS_chr2-1_0409_SP_degradation
   27 H2O + 27 ATP + PAS_chr2-1_0409_sp => 27 H+ + 27 Phosphate + L-Glutamate + 27 ADP + L-Methionine + L-Serine + 2 L-Alanine + L-Arginine + L-Tryptophan + L-Phenylalanine + L-Lysine + 3 L-Threonine + 6 L-Leucine + L-Valine + L-Proline + L-Isoleucine  (cytoplasm)

7979. r_PAS_chr2-1_0419_SP_degradation
   27 H2O + 27 ATP + PAS_chr2-1_0419_sp => 27 H+ + 27 Phosphate + 2 L-Glutamine + 27 ADP + L-Methionine + L-Serine + 2 L-Alanine + L-Aspartate + 4 Glycine + L-Asparagine + L-Arginine + 2 L-Lysine + L-Tyrosine + L-Threonine + L-Leucine + 3 L-Proline  (cytoplasm)

7980. r_PAS_chr2-1_0423_SP_degradation
   26 H2O + 26 ATP + PAS_chr2-1_0423_sp => 26 H+ + 26 Phosphate + 26 ADP + 2 L-Methionine + L-Serine + 2 L-Alanine + Glycine + L-Asparagine + L-Tryptophan + 2 L-Phenylalanine + L-Lysine + L-Threonine + L-Cysteine + 2 L-Leucine + L-Histidine + 2 L-Valine + 2 L-Isoleucine  (cytoplasm)

7981. r_PAS_chr2-1_0454_SP_degradation
   20 H2O + 20 ATP + PAS_chr2-1_0454_sp => 20 H+ + 20 Phosphate + 20 ADP + L-Methionine + 2 L-Serine + 2 L-Alanine + L-Asparagine + L-Phenylalanine + L-Tyrosine + L-Threonine + L-Cysteine + 5 L-Leucine + L-Isoleucine  (cytoplasm)

7982. r_PAS_chr2-1_0456_subunit_degradation
   943 H2O + 943 ATP + PAS_chr2-1_0456_subunit => 943 H+ + 943 Phosphate + 18 L-Glutamine + 56 L-Glutamate + 943 ADP + 12 L-Methionine + 48 L-Serine + 65 L-Alanine + 37 L-Aspartate + 51 Glycine + 37 L-Asparagine + 42 L-Arginine + 6 L-Tryptophan + 23 L-Phenylalanine + 43 L-Lysine + 16 L-Tyrosine + 47 L-Threonine + 13 L-Cysteine + 60 L-Leucine + 15 L-Histidine + 63 L-Valine + 31 L-Proline + 44 L-Isoleucine  (cytoplasm)

7983. r_PAS_chr2-1_0489_SP_degradation
   27 H2O + 27 ATP + PAS_chr2-1_0489_sp => 27 H+ + 27 Phosphate + L-Glutamine + 2 L-Glutamate + 27 ADP + L-Methionine + 5 L-Serine + L-Aspartate + 2 Glycine + 2 L-Asparagine + 2 L-Lysine + L-Tyrosine + L-Threonine + L-Leucine + 2 L-Valine  (cytoplasm)

7984. r_PAS_chr2-1_0500_subunit_degradation
   832 H2O + 832 ATP + PAS_chr2-1_0500_subunit => 832 H+ + 832 Phosphate + 25 L-Glutamine + 27 L-Glutamate + 832 ADP + 12 L-Methionine + 63 L-Serine + 24 L-Alanine + 44 L-Aspartate + 35 Glycine + 37 L-Asparagine + 27 L-Arginine + 2 L-Tryptophan + 28 L-Phenylalanine + 45 L-Lysine + 18 L-Tyrosine + 33 L-Threonine + 10 L-Cysteine + 58 L-Leucine + 12 L-Histidine + 44 L-Valine + 46 L-Proline + 51 L-Isoleucine  (cytoplasm)